One subsystem of iML1515 (ecModels, model), a genome-scale metabolic model of Escherichia coli str. K-12 substr. MG1655: 19 reactions and 20 genes.

- L-Homoserine + Succinyl-CoA → O-Succinyl-L-homoserine + CoA in the cytosol. Homoserine O-succinyltransferase (EC 2.3.1.46), encoded by metA [b4013].
- L-Cysteine + O-Succinyl-L-homoserine → H+ + L-Cystathionine + Succinate in the cytosol. O-succinylhomoserine lyase (L-cysteine) (EC 2.5.1.48), encoded by metB [b3939].
- L-Cystathionine + H2O → Ammonium + Pyruvate + L-Homocysteine in the cytosol. Cystathionine b-lyase (EC 4.4.1.8), encoded by metC [b3008] or malY [b1622].
- S-Adenosyl-L-methionine + L-Homocysteine → H+ + L-Methionine + S-Adenosyl-L-homocysteine in the cytosol. Homocysteine S-methyltransferase (EC 2.1.1.-, 2.1.1.10), encoded by mmuM [b0261].
- S-Adenosyl-L-homocysteine + H2O → S-Ribosyl-L-homocysteine + Adenine in the cytosol. S-adenosylhomocysteine nucleosidase (EC 3.2.2.9), encoded by mtn [b0159].
- S-Ribosyl-L-homocysteine → 4,5-dihydroxy-2,3-pentanedione + L-Homocysteine in the cytosol. S-ribosylhomocysteine cleavage enzyme (EC 4.4.1.21), encoded by luxS [b2687].
- 4,5-dihydroxy-2,3-pentanedione → (2R,4S)-2-methyl-2,4-dihydroxydihydrofuran-3-one in the cytosol. 4,5-dihydroxy-2,3-pentanedione cyclization (spontaneous), spontaneous (no gene).
- (2R,4S)-2-methyl-2,4-dihydroxydihydrofuran-3-one + H2O → (2R,4S)-2-methyl-2,3,3,4-tetrahydroxytetrahydrofuran in the cytosol. (2R,4S)-2-methyl-2,3,3,4-tetrahydroxytetrahydrofuran synthesis (spontaneous), spontaneous (no gene).
- 4,5-dihydroxy-2,3-pentanedione + ATP → H+ + ADP + (4S)-4-hydroxy-5-phosphonooxypentane-2,3-dione in the cytosol. Autoinducer-2 kinase, encoded by lsrK [b1511].
- (4S)-4-hydroxy-5-phosphonooxypentane-2,3-dione → 3-hydroxy-5-phosphonooxypentane-2,4-dione in the cytosol. Phospho-AI-2 isomerase, encoded by lsrG [b1518].
- 3-hydroxy-5-phosphonooxypentane-2,4-dione + CoA → Dihydroxyacetone phosphate + Acetyl-CoA in the cytosol. 3-hydroxy-2,4-pentadione 5-phosphate thiolase, encoded by lsrF [b1517].
- Acetyl-CoA + L-Methionine ⇌ H+ + N-Acetylmethionine + CoA in the cytosol. L-amino acid N-acyltransferase, encoded by mnaT [b1448].
- 5-Methyltetrahydrofolate + L-Homocysteine → H+ + L-Methionine + 5,6,7,8-Tetrahydrofolate in the cytosol. Methionine synthase (EC 2.1.1.13), encoded by metH [b4019] or metE [b3829].
- L-Methionine + ATP + H2O → S-Adenosyl-L-methionine + Phosphate + Diphosphate in the cytosol. Methionine adenosyltransferase (EC 2.5.1.6), encoded by metK [b2942].
- L-Methionine + Hydrogen peroxide → H2O + L-Methionine Sulfoxide in the cytosol. Methionine oxidation (spontaneous), spontaneous (no gene).
- Reduced thioredoxin + L-Methionine Sulfoxide → L-Methionine + Oxidized thioredoxin + H2O in the cytosol. L-methionine-S-oxide reductase (EC 1.8.4.11, 1.8.4.13, 1.8.4.14), encoded by (bisC [b3551] and trxC [b2582]) or (trxC [b2582] and msrA [b4219]) or (trxA [b3781] and msrA [b4219]) or (bisC [b3551] and trxA [b3781]).
- L-Methionine + Hydrogen peroxide → H2O + L-methionine-R-sulfoxide in the cytosol. Methionine oxidation 2 (spontaneous), spontaneous (no gene).
- Reduced thioredoxin + L-methionine-R-sulfoxide → L-Methionine + Oxidized thioredoxin + H2O in the cytosol. L-methionine-R-sulfoxide reductase (EC 1.8.4.11, 1.8.4.13, 1.8.4.14), encoded by (msrC [b1832] and trxA [b3781]) or (trxC [b2582] and msrB [b1778]) or (trxA [b3781] and msrB [b1778]) or (msrC [b1832] and trxC [b2582]).
- L-Homocysteine + S-Methyl-L-methionine → H+ + 2 L-Methionine in the cytosol. Homocysteine Methyltransferase (EC 2.1.1.10), encoded by mmuM [b0261].

Subsystem: Methionine Metabolism